Gut microbiome atlas model msp_1325: Phenylpropanoid biosynthesis
Organism: Megasphaera micronuciformis (metagenomic species pangenome msp_1325)
3 reactions.
The model file names no subsystems; reactions are grouped by the subsystem or pathway that their identifiers have in BiGG, VMH, KEGG or MetaCyc, so a group may be only a fragment of its pathway.

1. phenylacrylic acid decarboxylase, EC 4.1.1.-
   H+ + 4-Coumarate -> CO2 + 4-Vinylphenol  (cytosol)

2. rxn02415, EC 4.1.1.-
   H+ + Caffeate -> CO2 + 3,4-Dihydroxystyrene  (cytosol)

3. S-adenosyl-L-methionine:caffeoyl-CoA 3-O-methyltransferase, EC 2.1.1.104
   S-Adenosyl-L-methionine + 5-Hydroxyferuloyl-CoA <-> S-Adenosyl-homocysteine + H+ + Sinapoyl-CoA  (cytosol)